# Biosynthesis of nucleotide sugars - Bordetella petrii
KEGG pathway bpt01250
Organism: Bordetella petrii (Prokaryotes > Bacteria > Betaproteobacteria > Bordetella)
Derived from the reference map by orthology, which does not show that the pathway is active here.
Class: Pathway map

## UDP-MurNAc biosynthesis, Fru-6P => UDP-MurNAc (module M00995, complete in this genome)
Step 1: D-Fructose 6-phosphate => D-Glucosamine 6-phosphate. L-Glutamine + D-Fructose 6-phosphate <=> L-Glutamate + D-Glucosamine 6-phosphate (R00768, EC 2.6.1.16). Catalysed by glutamine---fructose-6-phosphate transaminase (isomerizing): glmS (Bpet0186).
Step 2: D-Glucosamine 6-phosphate => alpha-D-Glucosamine 1-phosphate. alpha-D-Glucosamine 1-phosphate <=> D-Glucosamine 6-phosphate (R02060, EC 5.4.2.10). Catalysed by phosphoglucosamine mutase: Bpet3529.
Step 3: alpha-D-Glucosamine 1-phosphate => N-Acetyl-alpha-D-glucosamine 1-phosphate. Acetyl-CoA + alpha-D-Glucosamine 1-phosphate <=> CoA + N-Acetyl-alpha-D-glucosamine 1-phosphate (R05332, EC 2.3.1.157). Catalysed by bifunctional UDP-N-acetylglucosamine pyrophosphorylase / glucosamine-1-phosphate N-acetyltransferase: glmU (Bpet0181).
Step 4: N-Acetyl-alpha-D-glucosamine 1-phosphate => UDP-N-acetyl-alpha-D-glucosamine. UTP + N-Acetyl-alpha-D-glucosamine 1-phosphate <=> Diphosphate + UDP-N-acetyl-alpha-D-glucosamine (R00416, EC 2.7.7.23). Catalysed by bifunctional UDP-N-acetylglucosamine pyrophosphorylase / glucosamine-1-phosphate N-acetyltransferase: glmU.
Step 5: UDP-N-acetyl-alpha-D-glucosamine => UDP-N-acetyl-3-(1-carboxyvinyl)-D-glucosamine. Phosphoenolpyruvate + UDP-N-acetyl-alpha-D-glucosamine <=> UDP-N-acetyl-3-(1-carboxyvinyl)-D-glucosamine + Orthophosphate (R00660, EC 2.5.1.7). Catalysed by UDP-N-acetylglucosamine 1-carboxyvinyltransferase: murA (Bpet0140).
Step 6: UDP-N-acetyl-3-(1-carboxyvinyl)-D-glucosamine => UDP-N-acetylmuramate. UDP-N-acetylmuramate + NAD+ <=> UDP-N-acetyl-3-(1-carboxyvinyl)-D-glucosamine + NADH + H+ (R03191, EC 1.3.1.98). Catalysed by UDP-N-acetylmuramate dehydrogenase: murB (Bpet1546). Alternatively: UDP-N-acetylmuramate + NADP+ <=> UDP-N-acetyl-3-(1-carboxyvinyl)-D-glucosamine + NADPH + H+ (R03192, EC 1.3.1.98). Catalysed by UDP-N-acetylmuramate dehydrogenase: murB.

## ADP-LDmanHep biosynthesis, sedoheptulose-7P => ADP-LDmanHep (module M00064, complete in this genome)
Step 1: Sedoheptulose 7-phosphate <=> D-glycero-beta-D-manno-Heptose 7-phosphate (R05645, EC 5.3.1.28). Catalysed by D-sedoheptulose 7-phosphate isomerase: Bpet0438.
Step 2: D-glycero-beta-D-manno-Heptose 7-phosphate => D-glycero-beta-D-manno-Heptose 1,7-bisphosphate. ATP + D-glycero-beta-D-manno-Heptose 7-phosphate <=> ADP + D-glycero-beta-D-manno-Heptose 1,7-bisphosphate (R05646, EC 2.7.1.167). Catalysed by D-glycero-beta-D-manno-heptose-7-phosphate kinase: rfaE (Bpet1894).
Step 3: D-glycero-beta-D-manno-Heptose 1,7-bisphosphate => D-glycero-beta-D-manno-Heptose 1-phosphate. D-glycero-beta-D-manno-Heptose 1,7-bisphosphate + H2O <=> D-glycero-beta-D-manno-Heptose 1-phosphate + Orthophosphate (R05647, EC 3.1.3.82). Catalysed by D-glycero-D-manno-heptose 1,7-bisphosphate phosphatase: Bpet0777, Bpet2384.
Step 4: D-glycero-beta-D-manno-Heptose 1-phosphate => ADP-D-glycero-beta-D-manno-heptose. ATP + D-glycero-beta-D-manno-Heptose 1-phosphate <=> Diphosphate + ADP-D-glycero-beta-D-manno-heptose (R05644, EC 2.7.7.70). Catalysed by D-glycero-beta-D-manno-heptose 1-phosphate adenylyltransferase: Bpet0486.
Step 5: ADP-D-glycero-beta-D-manno-heptose <=> ADP-L-glycero-beta-D-manno-heptose (R05176, EC 5.1.3.20). Catalysed by ADP-L-glycero-D-manno-heptose 6-epimerase: rfaD (Bpet1895).

## UDP-ManNAc3NAcA biosynthesis, UDP-GlcNAc => UDP-ManNAc3NAcA (module M01035, complete in this genome)
Step 1: UDP-N-acetyl-alpha-D-glucosamine => UDP-N-acetyl-2-amino-2-deoxy-D-glucuronate. UDP-N-acetyl-alpha-D-glucosamine + 2 NAD+ + H2O <=> UDP-N-acetyl-2-amino-2-deoxy-D-glucuronate + 2 NADH + 2 H+ (R00421, EC 1.1.1.136). Catalysed by UDP-N-acetyl-D-glucosamine/UDP-N-acetyl-D-galactosamine dehydrogenase: Bpet0233, wbpO (Bpet4030).
Step 2: UDP-N-acetyl-2-amino-2-deoxy-D-glucuronate => UDP-2-acetamido-2-deoxy-alpha-D-ribo-hex-3-uluronate. UDP-N-acetyl-2-amino-2-deoxy-D-glucuronate + NAD+ <=> UDP-2-acetamido-2-deoxy-alpha-D-ribo-hex-3-uluronate + NADH + H+ (R10140, EC 1.1.1.335). Catalysed by UDP-N-acetyl-2-amino-2-deoxyglucuronate dehydrogenase: wlbA (Bpet4814).
Step 3: UDP-2-acetamido-2-deoxy-alpha-D-ribo-hex-3-uluronate => UDP-2-acetamido-3-amino-2,3-dideoxy-alpha-D-glucuronate. UDP-2-acetamido-2-deoxy-alpha-D-ribo-hex-3-uluronate + L-Glutamate <=> UDP-2-acetamido-3-amino-2,3-dideoxy-alpha-D-glucuronate + 2-Oxoglutarate (R10141, EC 2.6.1.98). Catalysed by UDP-2-acetamido-2-deoxy-ribo-hexuluronate aminotransferase: wlbC (Bpet4818).
Step 4: UDP-2-acetamido-3-amino-2,3-dideoxy-alpha-D-glucuronate => UDP-2,3-diacetamido-2,3-dideoxy-alpha-D-glucuronate. Acetyl-CoA + UDP-2-acetamido-3-amino-2,3-dideoxy-alpha-D-glucuronate <=> CoA + UDP-2,3-diacetamido-2,3-dideoxy-alpha-D-glucuronate (R10100, EC 2.3.1.201). Catalysed by UDP-2-acetamido-3-amino-2,3-dideoxy-glucuronate N-acetyltransferase: wlbB (Bpet4817).
Step 5: UDP-2,3-diacetamido-2,3-dideoxy-alpha-D-glucuronate <=> UDP-2,3-diacetamido-2,3-dideoxy-alpha-D-mannuronate (R09600, EC 5.1.3.23). Catalysed by UDP-GlcNAc3NAcA epimerase: wlbD (Bpet4819).

## CMP-KDO biosynthesis, ribulose-5P => CMP-KDO (module M00063, complete in this genome)
Step 1: D-Ribulose 5-phosphate => D-Arabinose 5-phosphate. D-Arabinose 5-phosphate <=> D-Ribulose 5-phosphate (R01530, EC 5.3.1.13). Catalysed by arabinose-5-phosphate isomerase: Bpet0453.
Step 2: D-Arabinose 5-phosphate => 3-Deoxy-D-manno-octulosonate 8-phosphate. 3-Deoxy-D-manno-octulosonate 8-phosphate + Orthophosphate <=> Phosphoenolpyruvate + D-Arabinose 5-phosphate + H2O (R03254, EC 2.5.1.55). Catalysed by 2-dehydro-3-deoxyphosphooctonate aldolase (KDO 8-P synthase): kdsA (Bpet1801).
Step 3: 3-Deoxy-D-manno-octulosonate 8-phosphate => 3-Deoxy-D-manno-octulosonate. 3-Deoxy-D-manno-octulosonate 8-phosphate + H2O <=> 3-Deoxy-D-manno-octulosonate + Orthophosphate (R03350, EC 3.1.3.45). Catalysed by 3-deoxy-D-manno-octulosonate 8-phosphate phosphatase (KDO 8-P phosphatase): kdsC (Bpet0452).
Step 4: 3-Deoxy-D-manno-octulosonate => CMP-3-deoxy-D-manno-octulosonate. CTP + 3-Deoxy-D-manno-octulosonate <=> Diphosphate + CMP-3-deoxy-D-manno-octulosonate (R03351, EC 2.7.7.38). Catalysed by 3-deoxy-manno-octulosonate cytidylyltransferase (CMP-KDO synthetase): kdsB (Bpet2672).

## UDP-GalNAcA biosynthesis, UDP-GlcNAc => UDP-GalNAcA (module M01036, complete in this genome)
Step 1: UDP-N-acetyl-alpha-D-glucosamine => UDP-N-acetyl-2-amino-2-deoxy-D-glucuronate. Reaction R00421 (Bpet0233, wbpO), as in step 1 of module M01035.
Step 2: UDP-N-acetyl-2-amino-2-deoxy-D-glucuronate <=> UDP-N-acetyl-D-galactosaminuronic acid (R08706, EC 5.1.3.45). Catalysed by UDP-N-acetylglucosamine/UDP-N-acetyl-alpha-D-glucosaminouronate 4-epimerase: wbpP (Bpet4029).
Step 3: From the substrate of step 1: UDP-N-acetyl-alpha-D-glucosamine <=> UDP-N-acetyl-D-galactosamine (R00418, EC 5.1.3.7). Catalysed by UDP-N-acetylglucosamine/UDP-N-acetyl-alpha-D-glucosaminouronate 4-epimerase: wbpP.
Step 4: UDP-N-acetyl-D-galactosamine => UDP-N-acetyl-D-galactosaminuronic acid. UDP-N-acetyl-D-galactosamine + 2 NAD+ + H2O <=> UDP-N-acetyl-D-galactosaminuronic acid + 2 NADH + 2 H+ (R06894, EC 1.1.1.-). Catalysed by UDP-N-acetyl-D-glucosamine/UDP-N-acetyl-D-galactosamine dehydrogenase: Bpet0233, wbpO.

## UDP-MurNAc biosynthesis, anhMurNAc => UDP-MurNAc (module M00996, complete in this genome)
Step 1: 1,6-Anhydro-N-acetyl-beta-muramate => N-Acetylmuramic acid 6-phosphate. ATP + 1,6-Anhydro-N-acetyl-beta-muramate + H2O <=> ADP + N-Acetylmuramic acid 6-phosphate (R12755, EC 2.7.1.170). Catalysed by anhydro-N-acetylmuramic acid kinase: Bpet0610.
Step 2: N-Acetylmuramic acid 6-phosphate => N-Acetylmuramate. N-Acetylmuramic acid 6-phosphate + H2O <=> N-Acetylmuramate + Orthophosphate (R11785, EC 3.1.3.105). Catalysed by N-acetyl-D-muramate 6-phosphate phosphatase: Bpet1880.
Step 3: N-Acetylmuramate => N-Acetylmuramic acid alpha-1-phosphate. N-Acetylmuramate + ATP <=> N-Acetylmuramic acid alpha-1-phosphate + ADP (R11024, EC 2.7.1.221). Catalysed by N-acetylmuramate 1-kinase: Bpet0759.
Step 4: N-Acetylmuramic acid alpha-1-phosphate => UDP-N-acetylmuramate. N-Acetylmuramic acid alpha-1-phosphate + UTP <=> UDP-N-acetylmuramate + Diphosphate (R11025, EC 2.7.7.99). Catalysed by N-acetyl-alpha-D-muramate 1-phosphate uridylyltransferase: Bpet0758.

## dTDP-L-Rha biosynthesis, Glc-1P => dTDP-L-Rha (module M00793, partly present)
Step 1: D-Glucose 1-phosphate => dTDP-glucose. Reaction R02328. No gene is listed for this step.
Step 2: dTDP-glucose => dTDP-4-oxo-6-deoxy-D-glucose. dTDP-glucose <=> dTDP-4-oxo-6-deoxy-D-glucose + H2O (R06513, EC 4.2.1.46). Catalysed by dTDP-glucose 4,6-dehydratase: rfbB (Bpet4800).
Step 3: dTDP-4-oxo-6-deoxy-D-glucose <=> dTDP-4-dehydro-beta-L-rhamnose (R06514, EC 5.1.3.13). Catalysed by dTDP-4-dehydrorhamnose 3,5-epimerase: Bpet4802.
Step 4: dTDP-4-dehydro-beta-L-rhamnose => dTDP-L-rhamnose. dTDP-L-rhamnose + NADP+ <=> dTDP-4-dehydro-beta-L-rhamnose + NADPH + H+ (R02777, EC 1.1.1.133). Catalysed by dTDP-4-dehydrorhamnose reductase: rfbD (Bpet4801).

## CMP-Pse5Ac7Ac biosynthesis, UDP-GlcNAc => CMP-Pse5Ac7Ac (module M01007, partly present)
Step 1: UDP-N-acetyl-alpha-D-glucosamine => UDP-2-acetamido-2,6-dideoxy-beta-L-arabino-hexos-4-ulose. UDP-N-acetyl-alpha-D-glucosamine <=> UDP-2-acetamido-2,6-dideoxy-beta-L-arabino-hexos-4-ulose + H2O (R09697, EC 4.2.1.115). Catalysed by UDP-N-acetylglucosamine 4,6-dehydratase: Bpet2302.
Step 2: UDP-2-acetamido-2,6-dideoxy-beta-L-arabino-hexos-4-ulose => UDP-4-amino-4,6-dideoxy-N-acetyl-beta-L-altrosamine. Reaction R09825. No gene is listed for this step.
Step 3: UDP-4-amino-4,6-dideoxy-N-acetyl-beta-L-altrosamine => UDP-2,4-bis(acetamido)-2,4,6-trideoxy-beta-L-altropyranose. Reaction R09842. No gene is listed for this step.
Step 4: UDP-2,4-bis(acetamido)-2,4,6-trideoxy-beta-L-altropyranose => 2,4-Bis(acetamido)-2,4,6-trideoxy-beta-L-altropyranose. UDP-2,4-bis(acetamido)-2,4,6-trideoxy-beta-L-altropyranose + H2O <=> 2,4-Bis(acetamido)-2,4,6-trideoxy-beta-L-altropyranose + UDP (R09834, EC 3.6.1.57). Catalysed by UDP-2,4-diacetamido-2,4,6-trideoxy-beta-L-altropyranose hydrolase: murG2 (Bpet2305).
Step 5: 2,4-Bis(acetamido)-2,4,6-trideoxy-beta-L-altropyranose => Pseudaminic acid. Reaction R09841. No gene is listed for this step.
Step 6: Pseudaminic acid => CMP-pseudaminic acid. Pseudaminic acid + CTP <=> CMP-pseudaminic acid + Diphosphate (R09843, EC 2.7.7.81). Catalysed by pseudaminic acid cytidylyltransferase: neuA (Bpet2304).

## UDP-Glc biosynthesis, Glc => UDP-Glc (module M00549, partly present)
Step 1: alpha-D-Glucose => alpha-D-Glucose 6-phosphate. Reaction R01786 or R02189. No gene is listed for this step.
Step 2: alpha-D-Glucose 6-phosphate => D-Glucose 1-phosphate. D-Glucose 1-phosphate <=> alpha-D-Glucose 6-phosphate (R00959, EC 5.4.2.2). Catalysed by phosphomannomutase / phosphoglucomutase: pgm (Bpet4021).
Step 3: D-Glucose 1-phosphate => UDP-glucose. UTP + D-Glucose 1-phosphate <=> Diphosphate + UDP-glucose (R00289, EC 2.7.7.9). Catalysed by UTP--glucose-1-phosphate uridylyltransferase: galU1 (Bpet0916), galU2 (Bpet2260).

## GDP-DDmanHep biosynthesis, sedoheptulose-7P => GDP-DDmanHep (module M01028, partly present)
Step 1: Sedoheptulose 7-phosphate <=> D-glycero-alpha-D-manno-Heptose 7-phosphate (R09769, EC 5.3.1.28). Catalysed by D-sedoheptulose 7-phosphate isomerase: Bpet0438.
Step 2: D-glycero-alpha-D-manno-Heptose 7-phosphate => D-glycero-alpha-D-manno-Heptose 1,7-bisphosphate. Reaction R09770. No gene is listed for this step.
Step 3: D-glycero-alpha-D-manno-Heptose 1,7-bisphosphate => D-glycero-alpha-D-manno-Heptose 1-phosphate. D-glycero-alpha-D-manno-Heptose 1,7-bisphosphate + H2O <=> D-glycero-alpha-D-manno-Heptose 1-phosphate + Orthophosphate (R09771, EC 3.1.3.83). Catalysed by D-glycero-D-manno-heptose 1,7-bisphosphate phosphatase: Bpet0777, Bpet2384.
Step 4: D-glycero-alpha-D-manno-Heptose 1-phosphate => GDP-D-glycero-alpha-D-manno-heptose. Reaction R09772. No gene is listed for this step.

## UDP-Xyl/L-Ara biosynthesis, UDP-Glc => UDP-Xyl => UDP-L-Ala (module M00997, partly present)
Step 1: UDP-glucose => UDP-glucuronate. UDP-glucose + H2O + 2 NAD+ <=> UDP-glucuronate + 2 NADH + 2 H+ (R00286, EC 1.1.1.22). Catalysed by UDPglucose 6-dehydrogenase: ugd (Bpet0183).
Step 2: UDP-glucuronate => UDP-D-xylose. UDP-glucuronate <=> UDP-D-xylose + CO2 (R01384, EC 4.1.1.35). Catalysed by UDP-glucuronate decarboxylase: Bpet2390.
Step 3: UDP-D-xylose <=> UDP-L-arabinose. Reaction R01473. No gene is listed for this step.

## Further reactions
* CDP-4-dehydro-6-deoxy-D-glucose => CDP-4-dehydro-3,6-dideoxy-D-glucose. CDP-4-dehydro-3,6-dideoxy-D-glucose + NAD+ + H2O <=> CDP-4-dehydro-6-deoxy-D-glucose + NADH + H+ (R03391, EC 1.17.1.1). Catalysed by CDP-4-dehydro-6-deoxyglucose reductase, E3: ascD (Bpet1991).
* CDP-4-dehydro-6-deoxy-D-glucose => CDP-4-dehydro-3,6-dideoxy-D-glucose. CDP-4-dehydro-3,6-dideoxy-D-glucose + NADP+ + H2O <=> CDP-4-dehydro-6-deoxy-D-glucose + NADPH + H+ (R03392, EC 1.17.1.1). Catalysed by CDP-4-dehydro-6-deoxyglucose reductase, E3: ascD.
* D-Mannose 6-phosphate <=> D-Mannose 1-phosphate (R01818, EC 5.4.2.8). Catalysed by phosphomannomutase / phosphoglucomutase: pgm.
* UDP-N-acetyl-alpha-D-glucosamine <=> UDP-N-acetyl-D-mannosamine (R00420, EC 5.1.3.14). Catalysed by UDP-N-acetylglucosamine 2-epimerase (non-hydrolysing): Bpet4831.
* alpha-D-Glucose 6-phosphate <=> D-Fructose 6-phosphate (R13199, EC 5.3.1.9). Catalysed by glucose-6-phosphate isomerase: pgi (Bpet4022).
* N-Acetyl-D-glucosamine => N-Acetyl-alpha-D-glucosamine 1-phosphate. N-Acetyl-D-glucosamine + ATP <=> N-Acetyl-alpha-D-glucosamine 1-phosphate + ADP (R08968, EC 2.7.1.162, 2.7.1.-). Catalysed by N-acetylmuramate 1-kinase: Bpet0759.

## Modules complete in this genome
* CMP-KDO biosynthesis, ribulose-5P => CMP-KDO (M00063)
* ADP-LDmanHep biosynthesis, sedoheptulose-7P => ADP-LDmanHep (M00064)
* UDP-GlcNAc biosynthesis, prokaryotes, Fru-6P => UDP-GlcNAc (M00909)
* UDP-MurNAc biosynthesis, Fru-6P => UDP-MurNAc (M00995)
* UDP-GalNAcA biosynthesis, UDP-GlcNAc => UDP-GalNAcA (M01036)
* UDP-ManNAc3NAcA biosynthesis, UDP-GlcNAc => UDP-ManNAc3NAcA (M01035)
* UDP-MurNAc biosynthesis, anhMurNAc => UDP-MurNAc (M00996)
